KBase model GCF_001886695.1: Citrate cycle (TCA cycle)
Organism: Aurantiacibacter gangjinensis
11 reactions and 10 genes.
The model file names no subsystems; reactions are grouped by the subsystem or pathway that their identifiers have in BiGG, VMH, KEGG or MetaCyc, so a group may be only a fragment of its pathway.

1. (S)-malate:NAD+ oxidoreductase, EC 1.1.1.299, 1.1.1.37
   NAD + L-Malate <-> NADH + Oxaloacetate + H+  (cytosol)
   Genes: BMF35_RS07670

2. acetyl-CoA:oxaloacetate C-acetyltransferase (thioester-hydrolysing), EC 2.3.3.1, 2.3.3.16, 2.3.3.3
   H2O + Acetyl-CoA + Oxaloacetate -> CoA + H+ + Citrate  (cytosol)
   Genes: BMF35_RS09990

3. citrate hydro-lyase (cis-aconitate-forming), EC 4.2.1.3, 4.2.1.4
   Citrate <-> H2O + cis-Aconitate  (cytosol)
   Genes: BMF35_RS12335

4. isocitrate hydro-lyase (cis-aconitate-forming), EC 4.2.1.3
   Isocitrate <-> H2O + cis-Aconitate  (cytosol)
   Genes: BMF35_RS12335

5. Succinate:CoA ligase (ADP-forming), EC 6.2.1.5
   ATP + CoA + Succinate <-> ADP + Phosphate + Succinyl-CoA  (cytosol)
   Genes: BMF35_RS03750 and BMF35_RS07660

6. succinyl-CoA:enzyme N6-(dihydrolipoyl)lysine S-succinyltransferase, EC 2.3.1.61
   Succinyl-CoA + Dihydrolipoamide <-> CoA + S-Succinyldihydrolipoamide  (cytosol)
   Genes: BMF35_RS07650

7. 3-Carboxy-1-hydroxypropyl-ThPP:lipoamde, EC 1.2.4.2
   Lipoamide + 3-Carboxy-1-hydroxypropyl-ThPP <-> TPP + S-Succinyldihydrolipoamide  (cytosol)
   Genes: BMF35_RS07655

8. 2-Oxoglutarate:Thiamin diphosphate 2-oxidoreductase(decarboxylating, EC 1.2.4.2
   2-Oxoglutarate + TPP + H+ -> CO2 + 3-Carboxy-1-hydroxypropyl-ThPP  (cytosol)
   Genes: BMF35_RS07655

9. (S)-malate hydro-lyase (fumarate-forming), EC 4.2.1.2
   L-Malate <-> H2O + Fumarate  (cytosol)
   Genes: BMF35_RS03305

10. Isocitrate:NADP+ oxidoreductase (decarboxylating), EC 1.1.1.42
   NADP + Isocitrate <-> NADPH + H+ + Oxalosuccinate  (cytosol)
   Genes: BMF35_RS04565 and BMF35_RS07950

11. oxalosuccinate carboxy-lyase (2-oxoglutarate-forming), EC 1.1.1.42, 4.1.1.-
   H+ + Oxalosuccinate -> CO2 + 2-Oxoglutarate  (cytosol)
   Genes: BMF35_RS04565 and BMF35_RS07950

Genes: BMF35_RS04565, BMF35_RS07950, BMF35_RS07655, BMF35_RS07650, BMF35_RS07670, BMF35_RS03750, BMF35_RS07660, BMF35_RS03305, BMF35_RS12335, BMF35_RS09990